Secondary transporters in an organism or community that the file does not name
Subsystem of SRR9219925.asm1 (Gibbons-Lab/2021_microbiome_course_data), a genome-scale metabolic model of an organism or community that the file does not name. It holds 10 reactions and 9 genes.
The model file names no subsystems; reactions are grouped by the subsystem or pathway that their identifiers have in BiGG, VMH, KEGG or MetaCyc, so a group may be only a fragment of its pathway.

reaction | equation | compartment | EC | gene rule | PMID
ABG4t2 | 4-aminobenzoate-glutamate [extracellular space] + H+ [extracellular space] => 4-aminobenzoate-glutamate [cytosol] + H+ [cytosol] | several | - | k141_624_56 | -
CAt6 | Calcium [cytosol] + Sodium [extracellular space] <=> Calcium [extracellular space] + Sodium [cytosol] | several | - | k141_820_22 | -
CELBt2 | Cellobiose [extracellular space] + H+ [extracellular space] => Cellobiose [cytosol] + H+ [cytosol] | several | - | k141_820_4 | -
GALt2_3 | Beta D-Galactose [extracellular space] + H+ [extracellular space] => Beta D-Galactose [cytosol] + H+ [cytosol] | several | - | k141_820_4 | -
GLCAt2 | Alpha D-glucose [extracellular space] + H+ [extracellular space] => Alpha D-glucose [cytosol] + H+ [cytosol] | several | - | k141_820_4 | -
MALt3r | H+ [extracellular space] + L-Malate [cytosol] => H+ [cytosol] + L-Malate [extracellular space] | several | - | k141_736_4 or k141_74_17 | -
D sorbitol transport in via proton symport | H+ [extracellular space] + D-Sorbitol [extracellular space] => H+ [cytosol] + D-Sorbitol [cytosol] | several | - | k141_229_26 or k141_820_4 | -
XANt3 | Uracil [extracellular space] + Xanthine [extracellular space] => Uracil [cytosol] + Xanthine [cytosol] | several | - | k141_481_3 | -
Major Facilitator(MFS) TCDB:2.A.18.6.3 | L-Aspartate [extracellular space] + Sodium [extracellular space] => L-Aspartate [cytosol] + Sodium [cytosol] | several | - | k141_751_5 | -
Major Facilitator(MFS) TCDB:2.A.1.14.6 | Sodium [extracellular space] + Phosphate [extracellular space] => Sodium [cytosol] + Phosphate [cytosol] | several | - | k141_92_9 | -